genericHuman2 (SysBioChalmers/LiverCellMetabolismSimulation): Ascorbate and aldarate metabolism
Organism: Homo sapiens
15 reactions and 9 genes.

- H2O + lipoyllysine => lipoic acid + lysine in the cytosol. HMR_6405 (EC 3.1.1.13), encoded by LIPA or CEL. Closed in the default model.
- ascorbate + lipoic acid <=> dehydroascorbic acid + dihydrolipoate in the cytosol. HMR_6394 (EC 1.8.5.-), no gene assigned.
- dehydroascorbic acid + H2O <=> hydroxide + monodehydroascorbate in the cytosol. HMR_6393, no gene assigned.
- dehydroascorbic acid + H+ + NADPH => ascorbate + NADP+ in the cytosol. HMR_6396, encoded by GLRX2 or GLRX.
- ascorbate + 2 H+ + 2 O2- => dehydroascorbic acid + 2 H2O2 in the cytosol. HMR_8619, no gene assigned.
- dehydroascorbic acid + 2 GSH => ascorbate + GSSG in the cytosol. HMR_8620, no gene assigned.
- dehydroascorbic acid + H2O => 2,3-diketo-L-gulonate in the cytosol. HMR_8621, no gene assigned.
- 2,3-diketo-L-gulonate + H2O => CO2 + L-lyxonate in the cytosol. HMR_8622, no gene assigned.
- 2,3-diketo-L-gulonate + H2O => CO2 + L-xylonate in the cytosol. HMR_8623, no gene assigned.
- 2,3-diketo-L-gulonate + H2O2 => oxalate + threonate in the cytosol. HMR_8624, no gene assigned.
- 2,3-diketo-L-gulonate + H2O => L-erythrulose + oxalate in the cytosol. HMR_8625, no gene assigned.
- D-glucurono-6,3-lactone + H2O <=> glucuronate in the endoplasmic reticulum. HMR_8345, no gene assigned.
- H2O + L-gulono-1,4-lactone <=> L-gulonate in the endoplasmic reticulum. HMR_8346, no gene assigned.
- D-glucurono-6,3-lactone + H+ + NADPH <=> L-gulono-1,4-lactone + NADP+ in the cytosol. HMR_8348, no gene assigned.
- D-glucurono-6,3-lactone + 2 H2O + NAD+ => D-glucarate + H+ + NADH in the cytosol. HMR_8349 (EC 1.2.1.3), encoded by ALDH3A2 or ALDH2 or ALDH1B1 or ALDH9A1 or ALDH7A1. Closed in the default model.